One subsystem of AGORA2 Lactobacillus amylovorus GRL 1112, a genome-scale metabolic model of Lactobacillus amylovorus GRL 1112, version 2.01: 16 reactions and 20 genes.
Reactions are grouped by the subsystem they have in other AGORA2 strains.

1. homoserine O-succinyltransferase, EC 2.3.1.46
   L-homoserine + Succinyl-CoA => Coenzyme A + O-Succinyl-L-homoserine  (cytoplasm)
   Genes: 695560.3.1375.peg

2. 3-Mercaptolactate:NAD+ Oxidoreductase, EC 1.1.1.27
   3-Mercaptolactate + Nicotinamide adenine dinucleotide <=> proton + 3-mercaptopyruvate + Nicotinamide adenine dinucleotide - reduced  (cytoplasm)
   Genes: g.3001.peg.1111 or g.3001.peg.2081 or g.3001.peg.886 or g.3001.peg.428

3. L-methionine-S-oxide reductase, reversible, EC 1.8.4.13, 1.8.4.14
   L-Methionine Sulfoxide + Reduced thioredoxin <=> Water + L-methionine + Oxidized thioredoxin  (cytoplasm)
   Genes: g.3001.peg.951

4. Methionine Adenosyltransferase, EC 2.5.1.6
   ATP + Water + L-methionine => S-Adenosyl-L-methionine + hydrogenphosphate + Diphosphate  (cytoplasm)
   Genes: g.3001.peg.899

5. homocysteine S-methyltransferase, EC 2.1.1.10
   S-Adenosyl-L-methionine + L-homocysteine => S-Adenosyl-L-homocysteine + proton + L-methionine  (cytoplasm)
   Genes: 695560.3.1049.peg

6. Adenosylhomocysteinase, EC 3.3.1.1
   S-Adenosyl-L-homocysteine + Water <=> Adenosine + L-homocysteine  (cytoplasm)

7. Cystathionine Beta-Synthase, EC 4.2.1.22
   L-homocysteine + L-serine => L-cystathionine + Water  (cytoplasm)
   Genes: 695560.3.1376_5.peg or 695560.3.1377_5.peg

8. cystathionine b-lyase, EC 4.4.1.8
   L-cystathionine + Water => L-homocysteine + Ammonium + Pyruvate  (cytoplasm)
   Genes: 695560.3.786_12.peg

9. Homocysteine Methyltransferase, EC 2.1.1.10
   L-homocysteine + S-Methyl-L-methionine => proton + 2 L-methionine  (cytoplasm)
   Genes: g.3001.peg.247

10. 5 methyltetrahydropteroyltriglutamate homocysteine S methyltransferase, EC 2.1.1.14
   5 Methyltetrahydropteroyltri L glutamate + L-homocysteine => L-methionine + Tetrahydropteroyltri L glutamate  (cytoplasm)
   Genes: 695560.3.1093_20.peg

11. S-adenosylhomocysteine nucleosidase reversible, EC 3.2.2.9
   S-Adenosyl-L-homocysteine + Water <=> Adenine + S-Ribosyl-L-homocysteine  (cytoplasm)
   Genes: g.3001.peg.1917 and g.3001.peg.1917

12. S-ribosylhomocysteine cleavage enzyme, EC 4.4.1.21
   S-Ribosyl-L-homocysteine => 4,5-dihydroxy-2,3-pentanedione + L-homocysteine  (cytoplasm)
   Genes: g.3001.peg.697

13. cysteine synthase (Thiosulfate), EC 2.5.1.47
   O-Acetyl-L-serine + Reduced thioredoxin + thiosulfate(2-) <=> Acetate + L-cysteine + proton + Sulfite + Oxidized thioredoxin  (cytoplasm)
   Genes: 695560.3.peg.1376 or 695560.3.peg.1377

14. Serine acetyltransferase (EC 2.3.1.30)
   Acetyl-CoA + L-serine => O-Acetyl-L-serine + Coenzyme A  (cytoplasm)
   Genes: 695560.3.891_3.peg

15. cysteine synthase, EC 2.5.1.47
   O-Acetyl-L-serine + Hydrogen sulfide => Acetate + L-cysteine + proton  (cytoplasm)
   Genes: 695560.3.1376_5.peg or 695560.3.1377_5.peg

16. L-Serine Ammonia-Lyase Ec:4.3.1.17
   L-serine => Ammonium + Pyruvate  (cytoplasm)
   Genes: g.3001.peg.875 and g.3001.peg.525

Subsystem: Methionine and cysteine metabolism